Organism: Homo sapiens
Category: Metabolite Pathway / Metabolic

## Description
A triglyceride (TG, triacylglycerol, TAG, or triacylglyceride) is an ester derived from glycerol and three fatty acids. Triglycerides are the main constituents of body fat in humans and other animals, as well as vegetable fat. They are also present in the blood to enable the bidirectional transference of adipose fat and blood glucose from the liver, and are a major component of human skin oils. (Wikipedia) De novo biosynthesis of triglycerides is also known as the phosphatidic acid pathway, and it is mainly associated with the liver and adipose tissue. All membrane-localized enzymes are coloured dark green in the image. First, dihydroxyacetone phosphate (or glycerone phosphate) from glycolysis is used by the cytosolic enzyme glycerol-3-phosphate dehydrogenase [NAD(+)] to synthesize sn-glycerol 3-phosphate. Second, the mitochondrial outer membrane enzyme glycerol-3-phosphate acyltransferase esterifies an acyl-group to the sn-1 position of sn-glycerol 3-phosphate to form 1-acyl-sn-glycerol 3-phosphate (lysophosphatidic acid or LPA). The next three steps are localized to the endoplasmic reticulum membrane. The enzyme 1-acyl-sn-glycerol-3-phosphate acyltransferase converts LPA into phosphatidic acid (1,2-diacyl-sn-glycerol 3-phosphate) by esterifying an acyl-group to the sn-2 position of the glycerol backbone. Next, magnesium-dependent phosphatidate phosphatase catalyzes the conversion of phosphatidic acid into diacylglycerol. Last, the enzyme diacylglycerol O-acyltransferase synthesizes triacylglycerol from diacylglycerol and a fatty acyl-CoA.

## Steps
1. NADH + Dihydroxyacetone phosphate + Hydrogen Ion => NAD + Glycerol 3-phosphate; catalyst: Glycerol-3-phosphate dehydrogenase [NAD(+)], cytoplasmic (GPD1)
2. Isoeicosanoyl-CoA + Glycerol 3-phosphate => Coenzyme A + LPA(i-20:0/0:0); catalyst: Glycerol-3-phosphate acyltransferase 1, mitochondrial (GPAM)
3. LPA(i-20:0/0:0) + Anteisopentacosanoyl-CoA => Coenzyme A + PA(i-20:0/a-25:0); catalyst: 1-acyl-sn-glycerol-3-phosphate acyltransferase alpha (AGPAT1)
4. Water + PA(i-20:0/a-25:0) => DG(i-20:0/a-25:0/0:0) + Phosphate; catalyst: Phosphatidate phosphatase LPIN1 (LPIN1)
5. DG(i-20:0/a-25:0/0:0) + Tetradecanoyl-CoA => Coenzyme A + TG(i-20:0/a-25:0/14:0); catalyst: Diacylglycerol O-acyltransferase 1 (DGAT1)

## Linked pathways
Glycolysis via Dihydroxyacetone phosphate

## Proteins
Glycerol-3-phosphate acyltransferase 1, mitochondrial (GPAM, Q9HCL2); Glycerol-3-phosphate dehydrogenase [NAD(+)], cytoplasmic (GPD1, P21695); 1-acyl-sn-glycerol-3-phosphate acyltransferase alpha (AGPAT1, Q99943); Diacylglycerol O-acyltransferase 1 (DGAT1, O75907); Phosphatidate phosphatase LPIN1 (LPIN1, Q14693)

## Metabolites
Anteisopentacosanoyl-CoA; Coenzyme A; DG(i-20:0/a-25:0/0:0); Dihydroxyacetone phosphate; Glycerol 3-phosphate; Hydrogen Ion; Isoeicosanoyl-CoA; LPA(i-20:0/0:0); NAD; NADH; PA(i-20:0/a-25:0); Phosphate; TG(i-20:0/a-25:0/14:0); Tetradecanoyl-CoA; Water

## References
PMID 18238778, PMID 21873652, PMID 16214399, PMID 8944226, PMID 24549054, PMID 7772607, PMID 14702039, PMID 17974005

Pathway: De Novo Triacylglycerol Biosynthesis TG(i-20:0/a-25:0/14:0) (SMP0040333, PW041237)